One subsystem of AGORA2 Mycobacterium abscessus M154, a genome-scale metabolic model of Mycobacterium abscessus M154, version 2.01: 132 reactions and 90 genes.
Reactions are grouped by the subsystem they have in other AGORA2 strains.

- 1,2-Diacyl-sn-glycerol (dioctadecanoyl, n-C18:0) [extracellular] → 1,2-Diacyl-sn-glycerol (dioctadecanoyl, n-C18:0) [cytoplasm]. 1,2 diacylglycerol transport (extracellular to cytoplasm, n-C18:0), no gene assigned.
- 5-Aminosalicylic Acid (Mesalamine) [extracellular] ⇌ 5-Aminosalicylic Acid (Mesalamine) [cytoplasm]. 5-aminosalicylic acid permease, no gene assigned.
- 4-Aminobutanoate [extracellular] + proton [extracellular] ⇌ 4-Aminobutanoate [cytoplasm] + proton [cytoplasm]. Transport of 4-Aminobutyrate  via Proton Symport, Reversible, encoded by UUO_RS0115100.
- N-Acetyl-5-Aminosalicylic Acid [cytoplasm] ⇌ N-Acetyl-5-Aminosalicylic Acid [extracellular]. N-Acetyl-5-Aminosalicylic Acid permease, no gene assigned.
- N-Acetylisoniazid [cytoplasm] ⇌ N-Acetylisoniazid [extracellular]. N-Acetylisoniazid permease, no gene assigned.
- Acetate [extracellular] ⇌ Acetate [cytoplasm]. acetate transporter, no gene assigned.
- Adenosine [extracellular] + proton [extracellular] ⇌ Adenosine [cytoplasm] + proton [cytoplasm]. Adenosine Transport Cnt3, encoded by UUO_RS0119925.
- Adenosylcobalamin [extracellular] + ATP [cytoplasm] + Water [cytoplasm] → Adenosylcobalamin [cytoplasm] + ADP [cytoplasm] + proton [cytoplasm] + hydrogenphosphate [cytoplasm]. Adenosylcobalamin transport via ABC system, encoded by 1162288.3.4118_54.peg.
- L-alanyl-L-aspartate [extracellular] + ATP [cytoplasm] + Water [cytoplasm] → ADP [cytoplasm] + L-alanyl-L-aspartate [cytoplasm] + proton [cytoplasm] + hydrogenphosphate [cytoplasm]. L-alanyl-L-aspartate transport via ABC system, encoded by UUO_RS0122140 or UUO_RS0119155 or UUO_RS0117780 or UUO_RS0105285 or UUO_RS0101640.
- L-alanyl-L-glutamine [extracellular] + ATP [cytoplasm] + Water [cytoplasm] → ADP [cytoplasm] + L-alanyl-L-glutamine [cytoplasm] + proton [cytoplasm] + hydrogenphosphate [cytoplasm]. L-alanyl-L-glutamine transport via ABC system, encoded by UUO_RS0122140 or UUO_RS0119155 or UUO_RS0117780 or UUO_RS0105285 or UUO_RS0101640.
- L-alanyl-L-glutamate [extracellular] + ATP [cytoplasm] + Water [cytoplasm] → ADP [cytoplasm] + L-alanyl-L-glutamate [cytoplasm] + proton [cytoplasm] + hydrogenphosphate [cytoplasm]. L-alanyl-L-glutamate transport via ABC system, encoded by UUO_RS0122140 or UUO_RS0119155 or UUO_RS0117780 or UUO_RS0105285 or UUO_RS0101640.
- L-alanylglycine [extracellular] + ATP [cytoplasm] + Water [cytoplasm] → ADP [cytoplasm] + L-alanylglycine [cytoplasm] + proton [cytoplasm] + hydrogenphosphate [cytoplasm]. L-alanylglycine transport via ABC system, encoded by UUO_RS0122140 or UUO_RS0119155 or UUO_RS0101640 or UUO_RS0105285 or UUO_RS0117780.
- L-alanyl-L-histidine [extracellular] + ATP [cytoplasm] + Water [cytoplasm] → ADP [cytoplasm] + L-alanyl-L-histidine [cytoplasm] + proton [cytoplasm] + hydrogenphosphate [cytoplasm]. L-alanyl-L-histidine transport via ABC system, encoded by UUO_RS0122140 or UUO_RS0119155 or UUO_RS0117780 or UUO_RS0105285 or UUO_RS0101640.
- L-alanyl-L-leucine [extracellular] + ATP [cytoplasm] + Water [cytoplasm] → ADP [cytoplasm] + L-alanyl-L-leucine [cytoplasm] + proton [cytoplasm] + hydrogenphosphate [cytoplasm]. L-alanyl-L-leucine transport via ABC system, encoded by UUO_RS0122140 or UUO_RS0119155 or UUO_RS0117780 or UUO_RS0101640 or UUO_RS0105285.
- L-alanine [extracellular] ⇌ L-alanine [cytoplasm]. Transport of Alanine via Pat4, encoded by 1162288.3.1106.peg.
- L-alanyl-L-threonine [extracellular] + ATP [cytoplasm] + Water [cytoplasm] → ADP [cytoplasm] + L-alanyl-L-threonine [cytoplasm] + proton [cytoplasm] + hydrogenphosphate [cytoplasm]. L-alanyl-L-threonine transport via ABC system, encoded by UUO_RS0122140 or UUO_RS0119155 or UUO_RS0105285 or UUO_RS0101640 or UUO_RS0117780.
- Allantoin [extracellular] + proton [extracellular] ⇌ Allantoin [cytoplasm] + proton [cytoplasm]. Allatoin transport in via proton symport, encoded by UUO_RS0101325 or UUO_RS0111365.
- L-arabinose [extracellular] + ATP [cytoplasm] + Water [cytoplasm] → ADP [cytoplasm] + L-arabinose [cytoplasm] + proton [cytoplasm] + hydrogenphosphate [cytoplasm]. L-arabinose transport via ABC system (EC 3.6.3.17), encoded by UUO_RS0108000 and unknown genes.
- ATP [cytoplasm] + butanesulfonate [extracellular] + Water [cytoplasm] → ADP [cytoplasm] + butanesulfonate [cytoplasm] + proton [cytoplasm] + hydrogenphosphate [cytoplasm]. butanesulfonate transport via ABC system, encoded by UUO_RS0117125 and (UUO_RS0117130 or UUO_RS0122745) and UUO_RS0117135.
- Benzamide [extracellular] + proton [extracellular] ⇌ Benzamide [cytoplasm] + proton [cytoplasm]. Benzamide transport via proton symport, no gene assigned.
- benzoate [cytoplasm] → benzoate [extracellular]. beta-glucuronidase reaction product export Benzoate, no gene assigned.
- calcium(2+) [extracellular] + proton [cytoplasm] → calcium(2+) [cytoplasm] + proton [extracellular]. Calcium transport via proton antiport, irreversible, no gene assigned.
- ATP [cytoplasm] + Cob(I)alamin [extracellular] + Water [cytoplasm] → ADP [cytoplasm] + Cob(I)alamin [cytoplasm] + proton [cytoplasm] + hydrogenphosphate [cytoplasm]. Cob(1)alamin transport via ABC system (EC 3.6.3.33), encoded by unknown gene and UUO_RS0120645 and UUO_RS0120650 and unknown gene.
- ATP [cytoplasm] + Cob(II)alamin [extracellular] + Water [cytoplasm] → ADP [cytoplasm] + Cob(II)alamin [cytoplasm] + proton [cytoplasm] + hydrogenphosphate [cytoplasm]. Cob(II)alamin transport via ABC system, encoded by UUO_RS0120645 and UUO_RS0120650 and unknown gene.
- ATP [cytoplasm] + Cadmium [cytoplasm] + Water [cytoplasm] → ADP [cytoplasm] + Cadmium [extracellular] + proton [cytoplasm] + hydrogenphosphate [cytoplasm]. cadmium transport out via ABC system (EC 3.6.3.3, 3.6.3.46), encoded by UUO_RS0104960 or UUO_RS0117905 or UUO_RS0100130.
- Cadmium [cytoplasm] + proton [extracellular] + potassium [extracellular] ⇌ Cadmium [extracellular] + proton [cytoplasm] + potassium [cytoplasm]. cadmium transport out via antiport, reversible, encoded by UUO_RS0100270 or UUO_RS0107415.
- potassium [extracellular] ⇌ potassium [cytoplasm]. potassium transport via uniport reversible (facilitated diffusion), no gene assigned.
- proton [extracellular] + potassium [cytoplasm] → proton [cytoplasm] + potassium [extracellular]. potassium proton antiporter irreversible, encoded by UUO_RS0115805 or UUO_RS0102360 or UUO_RS0102355.
- ATP [cytoplasm] + Water [cytoplasm] + potassium [extracellular] → ADP [cytoplasm] + proton [extracellular] + potassium [cytoplasm] + hydrogenphosphate [cytoplasm]. H+/K+ Gastric/Non-Gastric P-ATPase And ABC ATPase (EC 3.6.3.10, 3.6.3.12), encoded by UUO_RS0110475 or UUO_RS0110480 or UUO_RS0110470.
- proton [extracellular] + potassium [extracellular] + Zinc [cytoplasm] ⇌ proton [cytoplasm] + potassium [cytoplasm] + Zinc [extracellular]. Zinc transport out via antiport, encoded by UUO_RS0107415 or UUO_RS0100270.
- ATP [cytoplasm] + Water [cytoplasm] + Zinc [extracellular] → ADP [cytoplasm] + proton [cytoplasm] + hydrogenphosphate [cytoplasm] + Zinc [cytoplasm]. zinc transport via ABC system (EC 3.6.3.5), encoded by UUO_RS0112410 and UUO_RS0112400 and UUO_RS0112405.
- ATP [cytoplasm] + L-cysteinylglycine [extracellular] + Water [cytoplasm] → ADP [cytoplasm] + L-cysteinylglycine [cytoplasm] + proton [cytoplasm] + hydrogenphosphate [cytoplasm]. L-cysteinylglycine transport via ABC system, encoded by UUO_RS0122140 or UUO_RS0119155 or UUO_RS0117780 or UUO_RS0101640 or UUO_RS0105285.
- Carbon dioxide [extracellular] ⇌ Carbon dioxide [cytoplasm]. CO2 Transporter via Diffusion, no gene assigned.
- Co2+ [cytoplasm] ⇌ Co2+ [extracellular]. cobalt transport in/out via permease (no H+), encoded by UUO_RS0109750.
- cytosine [extracellular] + proton [extracellular] → cytosine [cytoplasm] + proton [cytoplasm]. cytosine transport in via proton symport, encoded by UUO_RS0111365 or UUO_RS0101325.
- Cytidine [extracellular] + proton [extracellular] ⇌ Cytidine [cytoplasm] + proton [cytoplasm]. Cytidine Transport in via Proton Symport, Reversible, encoded by UUO_RS0119925.
- 2-deoxyadenosine [extracellular] + proton [extracellular] ⇌ 2-deoxyadenosine [cytoplasm] + proton [cytoplasm]. deoxyadenosine transport in via proton symport reversible, encoded by UUO_RS0119925 and unknown gene.
- D-alanine [extracellular] + proton [extracellular] ⇌ D-alanine [cytoplasm] + proton [cytoplasm]. D-Alanine Transport via Proton Symport, encoded by UUO_RS0105560 or (unknown gene and UUO_RS0105560).
- Deoxycytidine [extracellular] + proton [extracellular] ⇌ Deoxycytidine [cytoplasm] + proton [cytoplasm]. deoxycytidine transport in via proton symport reversible, encoded by UUO_RS0119925.
- ATP [cytoplasm] + Gemcitabine [extracellular] + Water [cytoplasm] → ADP [cytoplasm] + Gemcitabine [cytoplasm] + proton [cytoplasm] + hydrogenphosphate [cytoplasm]. Gemcitabine (2,2-difluorodeoxycytidine) Purine nucleoside ABC transporter, no gene assigned.
- 2,2-Difluorodeoxyuridine [cytoplasm] → 2,2-Difluorodeoxyuridine [extracellular]. 2,2-Difluorodeoxyuridine export, no gene assigned.
- Deoxyguanosine [extracellular] + proton [extracellular] → Deoxyguanosine [cytoplasm] + proton [cytoplasm]. deoxyguanosine transport in via proton symport, encoded by UUO_RS0119925.
- Deoxyinosine [extracellular] + proton [extracellular] → Deoxyinosine [cytoplasm] + proton [cytoplasm]. deoxyinosine transport in via proton symport, encoded by UUO_RS0119925.
- proton [extracellular] + D-serine [extracellular] ⇌ proton [cytoplasm] + D-serine [cytoplasm]. d_Serine transport via proton symport, encoded by UUO_RS0105560.
- Deoxyuridine [extracellular] + proton [extracellular] → Deoxyuridine [cytoplasm] + proton [cytoplasm]. deoxyuridine transport in via proton symport, encoded by UUO_RS0119925.
- Ethanolamine [extracellular] + proton [extracellular] → Ethanolamine [cytoplasm] + proton [cytoplasm]. Ethanolamine transport in via proton symport, encoded by UUO_RS0101210 or UUO_RS0105745.
- ATP [cytoplasm] + ethanesulfonate [extracellular] + Water [cytoplasm] → ADP [cytoplasm] + ethanesulfonate [cytoplasm] + proton [cytoplasm] + hydrogenphosphate [cytoplasm]. ethanesulfonate transport via ABC system, encoded by (UUO_RS0122745 or UUO_RS0117130) and UUO_RS0117125 and UUO_RS0117135.
- ATP [cytoplasm] + Fe2+ [extracellular] + Water [cytoplasm] → ADP [cytoplasm] + Fe2+ [cytoplasm] + proton [cytoplasm] + hydrogenphosphate [cytoplasm]. iron (II) transport via ABC system, no gene assigned.
- ATP [cytoplasm] + Fe3+ [extracellular] + Water [cytoplasm] → ADP [cytoplasm] + Fe3+ [cytoplasm] + proton [cytoplasm] + hydrogenphosphate [cytoplasm]. iron (III) transport via ABC system (EC 3.6.3.30), no gene assigned.
- Fe3+ [extracellular] → Fe3+ [cytoplasm]. iron III transport, encoded by UUO_RS0121690 and (UUO_RS0121695 or UUO_RS0121700).
- ATP [cytoplasm] + 2 Citrate [extracellular] + Fe3+ [extracellular] + Water [cytoplasm] → ADP [cytoplasm] + 2 Citrate [cytoplasm] + Fe3+ [cytoplasm] + proton [cytoplasm] + hydrogenphosphate [cytoplasm]. iron (III) dicitrate transport via ABC system, encoded by UUO_RS0111150.
- glycolaldehyde [extracellular] ⇌ glycolaldehyde [cytoplasm]. Glycoaldehydye reversible transport, no gene assigned.
- ATP [cytoplasm] + D-glucose [extracellular] + Water [cytoplasm] → ADP [cytoplasm] + D-glucose [cytoplasm] + proton [cytoplasm] + hydrogenphosphate [cytoplasm]. D-glucose transport via ABC system (EC 3.6.3.17), encoded by unknown genes and UUO_RS0108000.
- D-glucose [extracellular] + proton [extracellular] → D-glucose [cytoplasm] + proton [cytoplasm]. D-glucose transport in via proton symport, encoded by UUO_RS0100330 or UUO_RS0119290.
- ATP [cytoplasm] + Glycyl-L-asparagine [extracellular] + Water [cytoplasm] → ADP [cytoplasm] + Glycyl-L-asparagine [cytoplasm] + proton [cytoplasm] + hydrogenphosphate [cytoplasm]. Glycyl-L-asparagine transport via ABC system, encoded by UUO_RS0122140 or UUO_RS0119155 or UUO_RS0117780 or UUO_RS0105285 or UUO_RS0101640.
- ATP [cytoplasm] + Glycyl-L-aspartate [extracellular] + Water [cytoplasm] → ADP [cytoplasm] + Glycyl-L-aspartate [cytoplasm] + proton [cytoplasm] + hydrogenphosphate [cytoplasm]. Glycyl-L-aspartate transport via ABC system, encoded by UUO_RS0122140 or UUO_RS0119155 or UUO_RS0117780 or UUO_RS0105285 or UUO_RS0101640.
- ATP [cytoplasm] + glycine betaine [extracellular] + Water [cytoplasm] → ADP [cytoplasm] + glycine betaine [cytoplasm] + proton [cytoplasm] + hydrogenphosphate [cytoplasm]. Glycine betaine transport via ABC system, encoded by UUO_RS0121360 or UUO_RS0107710 or UUO_RS0107705 or UUO_RS0107700 or UUO_RS0107720.
- ATP [cytoplasm] + Gly-Cys [extracellular] + Water [cytoplasm] → ADP [cytoplasm] + Gly-Cys [cytoplasm] + proton [cytoplasm] + hydrogenphosphate [cytoplasm]. Gly-Cys ABC transporter, encoded by UUO_RS0122140 or UUO_RS0119155 or UUO_RS0101640 or UUO_RS0105285 or UUO_RS0117780.
- Glycerol [cytoplasm] ⇌ Glycerol [extracellular]. Glycerol Transport via Channel, encoded by UUO_RS0117550.
- ATP [cytoplasm] + Glycyl-L-glutamine [extracellular] + Water [cytoplasm] → ADP [cytoplasm] + Glycyl-L-glutamine [cytoplasm] + proton [cytoplasm] + hydrogenphosphate [cytoplasm]. Glycyl-L-glutamine transport via ABC system, encoded by UUO_RS0122140 or UUO_RS0119155 or UUO_RS0105285 or UUO_RS0101640 or UUO_RS0117780.
- ATP [cytoplasm] + Glycyl-L-glutamate [extracellular] + Water [cytoplasm] → ADP [cytoplasm] + Glycyl-L-glutamate [cytoplasm] + proton [cytoplasm] + hydrogenphosphate [cytoplasm]. Glycyl-L-glutamate transport via ABC system, encoded by UUO_RS0122140 or UUO_RS0119155 or UUO_RS0117780 or UUO_RS0101640 or UUO_RS0105285.
- Glycylleucine [extracellular] + proton [extracellular] → Glycylleucine [cytoplasm] + proton [cytoplasm]. Transport of Glycylleucine by the Apical Pept1 Amino Acid Transporters, encoded by UUO_RS0122140 or UUO_RS0119155 or UUO_RS0105285 or UUO_RS0101640 or UUO_RS0117780.
- ATP [cytoplasm] + Glycyl-L-methionine [extracellular] + Water [cytoplasm] → ADP [cytoplasm] + Glycyl-L-methionine [cytoplasm] + proton [cytoplasm] + hydrogenphosphate [cytoplasm]. Glycyl-L-methionine transport via ABC system, encoded by UUO_RS0122140 or UUO_RS0119155 or UUO_RS0105285 or UUO_RS0101640 or UUO_RS0117780.
- ATP [cytoplasm] + Glycylphenylalanine [extracellular] + Water [cytoplasm] → ADP [cytoplasm] + Glycylphenylalanine [cytoplasm] + proton [cytoplasm] + hydrogenphosphate [cytoplasm]. Glycyl-L-phenylalanine transport via ABC system, encoded by UUO_RS0122140 or UUO_RS0119155 or UUO_RS0105285 or UUO_RS0101640 or UUO_RS0117780.
- ATP [cytoplasm] + Glycylproline [extracellular] + Water [cytoplasm] → ADP [cytoplasm] + Glycylproline [cytoplasm] + proton [cytoplasm] + hydrogenphosphate [cytoplasm]. Glycyl-L-proline transport via ABC system, encoded by UUO_RS0122140 or UUO_RS0119155 or UUO_RS0101640 or UUO_RS0105285 or UUO_RS0117780.
- ATP [cytoplasm] + Glycyl-L-tyrosine [extracellular] + Water [cytoplasm] → ADP [cytoplasm] + Glycyl-L-tyrosine [cytoplasm] + proton [cytoplasm] + hydrogenphosphate [cytoplasm]. Glycyl-L-tyrosine transport via ABC system, encoded by UUO_RS0122140 or UUO_RS0119155 or UUO_RS0117780 or UUO_RS0101640 or UUO_RS0105285.
- Glycine [extracellular] + proton [extracellular] ⇌ Glycine [cytoplasm] + proton [cytoplasm]. Glycine Reversible Transport via Proton Symport, encoded by 1162288.3.1106_7.peg.
- Guanosine [extracellular] + proton [extracellular] ⇌ Guanosine [cytoplasm] + proton [cytoplasm]. Guanosine Transport in via Proton Symport Reversible, encoded by UUO_RS0119925.
- Water [extracellular] ⇌ Water [cytoplasm]. H2O Transport via Diffusion, no gene assigned.
- ATP [cytoplasm] + Water [cytoplasm] + Protoheme [extracellular] → ADP [cytoplasm] + proton [cytoplasm] + Protoheme [cytoplasm] + hydrogenphosphate [cytoplasm]. Heme transport via ABC system (EC 3.6.3.41), no gene assigned.
- ATP [cytoplasm] + Water [cytoplasm] + hexanesulfonate [extracellular] → ADP [cytoplasm] + proton [cytoplasm] + hexanesulfonate [cytoplasm] + hydrogenphosphate [cytoplasm]. hexanesulfonate transport via ABC system, encoded by UUO_RS0117125 and (UUO_RS0117130 or UUO_RS0122745) and UUO_RS0117135.
- ATP [cytoplasm] + Water [cytoplasm] + Hg2+ [cytoplasm] → ADP [cytoplasm] + proton [cytoplasm] + Hg2+ [extracellular] + hydrogenphosphate [cytoplasm]. Mercury (Hg+2) ABC transporter, encoded by UUO_RS0100130 or UUO_RS0117905 or UUO_RS0104960.
- Hypoxanthine [extracellular] → Hypoxanthine [cytoplasm]. Hypoxanthine transport irreversible, encoded by UUO_RS0110965.
- ATP [cytoplasm] + Water [cytoplasm] + L-isoleucine [extracellular] → ADP [cytoplasm] + proton [cytoplasm] + L-isoleucine [cytoplasm] + hydrogenphosphate [cytoplasm]. L-isoleucine transport via ABC system, encoded by 1162288.3.74_24.peg or 1162288.3.75_25.peg or 1162288.3.76_26.peg or 1162288.3.77_23.peg or 1162288.3.78_22.peg.
- proton [extracellular] + Inosine [extracellular] ⇌ proton [cytoplasm] + Inosine [cytoplasm]. Inosine Transport in via Proton Symport, Reversible, encoded by UUO_RS0119925.
- ATP [cytoplasm] + Water [cytoplasm] + Isethionic acid [extracellular] → ADP [cytoplasm] + proton [cytoplasm] + Isethionic acid [cytoplasm] + hydrogenphosphate [cytoplasm]. isethionate transport via ABC system, encoded by (UUO_RS0122745 or UUO_RS0117130) and UUO_RS0117125 and UUO_RS0117135.
- Isoniazid [extracellular] ⇌ Isoniazid [cytoplasm]. Isoniazid permease, no gene assigned.
- L-cysteate(1-) [extracellular] + ATP [cytoplasm] + Water [cytoplasm] → L-cysteate(1-) [cytoplasm] + ADP [cytoplasm] + proton [cytoplasm] + hydrogenphosphate [cytoplasm]. L-cysteate transport via ABC system, encoded by UUO_RS0117135 and UUO_RS0117125 and (UUO_RS0117130 or UUO_RS0122745).
- ATP [cytoplasm] + Water [cytoplasm] + L-leucine [extracellular] → ADP [cytoplasm] + proton [cytoplasm] + L-leucine [cytoplasm] + hydrogenphosphate [cytoplasm]. L-leucine transport via ABC system, encoded by 1162288.3.74_24.peg or 1162288.3.75_25.peg or 1162288.3.76_26.peg or 1162288.3.77_23.peg or 1162288.3.78_22.peg.
- proton [extracellular] + L-lysine [cytoplasm] ⇌ proton [cytoplasm] + L-lysine [extracellular]. L-lysine transport out via proton antiport reversible, encoded by UUO_RS0113365.
- ATP [cytoplasm] + Water [cytoplasm] + Maltohexaose [extracellular] → ADP [cytoplasm] + proton [cytoplasm] + Maltohexaose [cytoplasm] + hydrogenphosphate [cytoplasm]. maltohexaose transport via ABC system, encoded by UUO_RS0109770 or UUO_RS0109765 or UUO_RS0109780.
- ATP [cytoplasm] + Water [cytoplasm] + maltotriose [extracellular] → ADP [cytoplasm] + proton [cytoplasm] + maltotriose [cytoplasm] + hydrogenphosphate [cytoplasm]. Maltotriose transport via ABC system (EC 3.6.3), encoded by UUO_RS0109780 and UUO_RS0109770 and unknown gene and UUO_RS0109765.
- ATP [cytoplasm] + Water [cytoplasm] + Maltose [extracellular] → ADP [cytoplasm] + proton [cytoplasm] + Maltose [cytoplasm] + hydrogenphosphate [cytoplasm]. maltose transport via ABC system (EC 3.6.3.19), encoded by UUO_RS0109765 or unknown genes and UUO_RS0108000) or (UUO_RS0109770 and unknown gene and UUO_RS0109780).
- ATP [cytoplasm] + Water [cytoplasm] + L-methionyl-L-alanine [extracellular] → ADP [cytoplasm] + proton [cytoplasm] + L-methionyl-L-alanine [cytoplasm] + hydrogenphosphate [cytoplasm]. L-methionyl-L-alanine transport via ABC system, encoded by UUO_RS0122140 or UUO_RS0119155 or UUO_RS0105285 or UUO_RS0101640 or UUO_RS0117780.
- ATP [cytoplasm] + Water [cytoplasm] + D-Methionine [extracellular] → ADP [cytoplasm] + proton [cytoplasm] + D-Methionine [cytoplasm] + hydrogenphosphate [cytoplasm]. D-methionine transport via ABC system, encoded by unknown gene and UUO_RS0101270 and UUO_RS0101260.
- ATP [cytoplasm] + Water [cytoplasm] + L-Methionine Sulfoxide [extracellular] → ADP [cytoplasm] + proton [cytoplasm] + L-Methionine Sulfoxide [cytoplasm] + hydrogenphosphate [cytoplasm]. L-methionine S-oxide transport via ABC system, encoded by UUO_RS0101270 and UUO_RS0101260 and unknown gene.
- ATP [cytoplasm] + Water [cytoplasm] + L-methionine-R-sulfoxide [extracellular] → ADP [cytoplasm] + proton [cytoplasm] + L-methionine-R-sulfoxide [cytoplasm] + hydrogenphosphate [cytoplasm]. L-methionine R-oxide transport via ABC system, encoded by UUO_RS0101270 and UUO_RS0101260 and unknown gene.
- ATP [cytoplasm] + Water [cytoplasm] + L-methionine [extracellular] → ADP [cytoplasm] + proton [cytoplasm] + L-methionine [cytoplasm] + hydrogenphosphate [cytoplasm]. L-methionine transport via ABC system, encoded by 1162288.3.1101_23.peg or 1162288.3.250_24.peg or 1162288.3.251_23.peg or 1162288.3.252_25.peg.
- Menaquinone 8 [cytoplasm] ⇌ Menaquinone 8 [extracellular]. Menaquinone Secretion/ Uptake (Menaquinone 8), no gene assigned.
- proton [extracellular] + Mn2+ [extracellular] → proton [cytoplasm] + Mn2+ [cytoplasm]. manganese transport in via proton symport, encoded by UUO_RS0100790 or UUO_RS0115815 or UUO_RS0122580.
- ATP [cytoplasm] + Water [cytoplasm] + 3-(n-Morpholino)Propanesulfonic Acid [extracellular] → ADP [cytoplasm] + proton [cytoplasm] + 3-(n-Morpholino)Propanesulfonic Acid [cytoplasm] + hydrogenphosphate [cytoplasm]. MOPS transport via ABC system, encoded by (UUO_RS0122745 or UUO_RS0117130) and UUO_RS0117125 and UUO_RS0117135.
- ATP [cytoplasm] + Water [cytoplasm] + methanesulfonate [extracellular] → ADP [cytoplasm] + proton [cytoplasm] + methanesulfonate [cytoplasm] + hydrogenphosphate [cytoplasm]. methanesulfonate transport via ABC system (periplasm), encoded by UUO_RS0117135 and (UUO_RS0122745 or UUO_RS0117130) and UUO_RS0117125.
- Nicotinate [extracellular] → Nicotinate [cytoplasm]. Uptake of Nicotinic Acid, encoded by 1162288.3.3771.peg.
- proton [extracellular] + Sodium [cytoplasm] ⇌ proton [cytoplasm] + Sodium [extracellular]. Sodium Proton Antiporter (H:Na Is 1:1), encoded by UUO_RS0102340 or UUO_RS0103655 or (UUO_RS0103655 and unknown gene).
- Ammonium [extracellular] ⇌ Ammonium [cytoplasm]. Transport of Ammonium ion (EC 3.2.1.18), no gene assigned.
- ATP [cytoplasm] + Water [cytoplasm] + nickel [extracellular] → ADP [cytoplasm] + proton [cytoplasm] + nickel [cytoplasm] + hydrogenphosphate [cytoplasm]. nickel transport via ABC system (EC 3.6.3.24), encoded by UUO_RS0123200.
- NMN [extracellular] → NMN [cytoplasm]. NMN permease, encoded by 1162288.3.666_8.peg.
- proton [extracellular] + Nitrate [extracellular] → proton [cytoplasm] + Nitrate [cytoplasm]. nitrate transport in via proton symport, encoded by UUO_RS0111830.
- Nitrite [cytoplasm] + Nitrate [extracellular] → Nitrite [extracellular] + Nitrate [cytoplasm]. nitrate transport in via nitrite antiport, encoded by 1162288.3.2351_9.peg.
- O2 [extracellular] → O2 [cytoplasm]. O2 transport in via diffusion, no gene assigned.
- oxalate(2-) [cytoplasm] → oxalate(2-) [extracellular]. Oxalate secretion by diffusion, no gene assigned.
- ATP [cytoplasm] + Water [cytoplasm] + Lead [cytoplasm] → ADP [cytoplasm] + proton [cytoplasm] + Lead [extracellular] + hydrogenphosphate [cytoplasm]. Lead (Pb+2) ABC transporter, encoded by UUO_RS0117905 or UUO_RS0104960 or UUO_RS0100130.
- proton [extracellular] + L-phenylalanine [extracellular] ⇌ proton [cytoplasm] + L-phenylalanine [cytoplasm]. L-phenylalanine reversible transport via proton symport, encoded by 1162288.3.3001_17.peg.
- Pimelate [extracellular] ⇌ Pimelate [cytoplasm]. pimelate transport via diffusion, reversible, no gene assigned.
- ATP [cytoplasm] + Water [cytoplasm] + hydrogenphosphate [extracellular] → ADP [cytoplasm] + proton [cytoplasm] + 2 hydrogenphosphate [cytoplasm]. phosphate transport via ABC system (EC 3.6.3.27), encoded by UUO_RS0119025 and UUO_RS0119010 and unknown gene and UUO_RS0119020.
- proton [extracellular] + hydrogenphosphate [extracellular] ⇌ proton [cytoplasm] + hydrogenphosphate [cytoplasm]. Transport of Orthophosphate (EC 3.2.1.18), encoded by UUO_RS0105120.
- proton [cytoplasm] + Diphosphate [cytoplasm] → proton [extracellular] + Diphosphate [extracellular]. Diphosphate export via proton symport, encoded by UUO_RS0105120.
- L-proline [extracellular] ⇌ L-proline [cytoplasm]. Transport of Proline via Pat4, encoded by UUO_RS0100075 or UUO_RS0114020.
- ATP [cytoplasm] + Water [cytoplasm] + L-proline [extracellular] → ADP [cytoplasm] + proton [cytoplasm] + hydrogenphosphate [cytoplasm] + L-proline [cytoplasm]. L-proline transport via ABC system, encoded by UUO_RS0121360 or UUO_RS0107710 or UUO_RS0107700 or UUO_RS0107705.
- proton [extracellular] + L-proline [extracellular] → proton [cytoplasm] + L-proline [cytoplasm]. L proline transport in via proton symport, encoded by UUO_RS0114020 or UUO_RS0100075.
- proton [extracellular] + L-serine [extracellular] ⇌ proton [cytoplasm] + L-serine [cytoplasm]. L-serine reversible transport via proton symport, encoded by UUO_RS0105560.
- ATP [cytoplasm] + Water [cytoplasm] + Spermidine [extracellular] → ADP [cytoplasm] + proton [cytoplasm] + hydrogenphosphate [cytoplasm] + Spermidine [cytoplasm]. spermidine transport via ABC system (EC 3.6.3.31), no gene assigned.
- proton [extracellular] + Succinate [extracellular] ⇌ proton [cytoplasm] + Succinate [cytoplasm]. succinate transport via proton symport, no gene assigned.
- ATP [cytoplasm] + Water [cytoplasm] + sulfoacetate [extracellular] → ADP [cytoplasm] + proton [cytoplasm] + hydrogenphosphate [cytoplasm] + sulfoacetate [cytoplasm]. sulfoacetate transport via ABC system, encoded by UUO_RS0117135 and (UUO_RS0122745 or UUO_RS0117130) and UUO_RS0117125.
- ATP [cytoplasm] + Water [cytoplasm] + sulfate [extracellular] → ADP [cytoplasm] + proton [cytoplasm] + hydrogenphosphate [cytoplasm] + sulfate [cytoplasm]. sulfate transport via ABC system (EC 3.6.3.25), encoded by UUO_RS0108330 and UUO_RS0108325 and (UUO_RS0114965 or UUO_RS0108320) and (UUO_RS0113080 or UUO_RS0108335).
- ATP [cytoplasm] + Water [cytoplasm] + Taurine [extracellular] → ADP [cytoplasm] + proton [cytoplasm] + hydrogenphosphate [cytoplasm] + Taurine [cytoplasm]. taurine transport via ABC system (EC 3.6.3.36), encoded by (UUO_RS0117125 and (UUO_RS0122745 or UUO_RS0117130) and UUO_RS0117135) or UUO_RS0116925.
- proton [extracellular] + Thymidine [extracellular] ⇌ proton [cytoplasm] + Thymidine [cytoplasm]. Thymidine Transport in via Proton Symport Reversible, encoded by UUO_RS0119925.
- proton [cytoplasm] + Thiamin [extracellular] ⇌ proton [extracellular] + Thiamin [cytoplasm]. Thiamine Transport in via Proton Antiport, encoded by UUO_RS0101325 or UUO_RS0111365.
- proton [extracellular] + L-tryptophan [extracellular] ⇌ proton [cytoplasm] + L-tryptophan [cytoplasm]. L-tryptophan reversible transport via proton symport, encoded by 1162288.3.3001_17.peg.
- ATP [cytoplasm] + Water [cytoplasm] + thiosulfate(2-) [extracellular] → ADP [cytoplasm] + proton [cytoplasm] + hydrogenphosphate [cytoplasm] + thiosulfate(2-) [cytoplasm]. thiosulfate transport via ABC system (EC 3.6.3.25), encoded by UUO_RS0108335 or UUO_RS0113080 or UUO_RS0114965 or UUO_RS0108320.
- proton [extracellular] + L-tyrosine [extracellular] ⇌ proton [cytoplasm] + L-tyrosine [cytoplasm]. L-tyrosine reversible transport via proton symport, encoded by 1162288.3.3001_17.peg.
- proton [extracellular] + uracil [extracellular] → proton [cytoplasm] + uracil [cytoplasm]. uracil transport in via proton symport, encoded by UUO_RS0101325 or UUO_RS0111365.
- proton [extracellular] + Uridine [extracellular] ⇌ proton [cytoplasm] + Uridine [cytoplasm]. Uridine Transport in via Proton Symport Reversible, encoded by UUO_RS0119925.
- ATP [cytoplasm] + Water [cytoplasm] + L-valine [extracellular] → ADP [cytoplasm] + proton [cytoplasm] + hydrogenphosphate [cytoplasm] + L-valine [cytoplasm]. L-valine transport via ABC system, encoded by 1162288.3.74_24.peg or 1162288.3.75_25.peg or 1162288.3.76_26.peg or 1162288.3.77_23.peg or 1162288.3.78_22.peg.
- proton [extracellular] + Xanthine [extracellular] → proton [cytoplasm] + Xanthine [cytoplasm]. xanthine transport in via proton symport, encoded by 1162288.3.408.peg.
- Chloride [extracellular] ⇌ Chloride [cytoplasm]. Major Facilitator(MFS) TCDB:2.A.1.14.6, no gene assigned.
- ATP [cytoplasm] + Cu2+ [extracellular] + Water [cytoplasm] → ADP [cytoplasm] + Cu2+ [cytoplasm] + proton [cytoplasm] + hydrogenphosphate [cytoplasm]. Copper transport via ABC system (EC 3.6.3.4), encoded by UUO_RS0117905 or UUO_RS0104960 or UUO_RS0100130.
- ATP [cytoplasm] + Cu2+ [cytoplasm] + Water [cytoplasm] → ADP [cytoplasm] + Cu2+ [extracellular] + proton [cytoplasm] + hydrogenphosphate [cytoplasm]. Copper export via ATPase (EC 3.6.3, 3.6.3.4), encoded by UUO_RS0100130 or UUO_RS0104960 or UUO_RS0117905.
- D-Glutamate [extracellular] + proton [cytoplasm] + D-Mannose [cytoplasm] ⇌ D-Glutamate [cytoplasm] + proton [extracellular] + D-Mannose [extracellular]. glucose/mannose:H+ permease, encoded by UUO_RS0119290 or UUO_RS0100330.
- proton [extracellular] + D-Mannose [extracellular] ⇌ proton [cytoplasm] + D-Mannose [cytoplasm]. D-mannose transport in via proton symport reversible, encoded by UUO_RS0100330 or UUO_RS0119290.
- ATP [cytoplasm] + Water [cytoplasm] + magnesium [extracellular] → ADP [cytoplasm] + proton [cytoplasm] + magnesium [cytoplasm] + hydrogenphosphate [cytoplasm]. magnesium transport via ABC system (EC 3.6.3.2), no gene assigned.
- magnesium [cytoplasm] ⇌ magnesium [extracellular]. magnesium transport in/out via permease (no H+), encoded by UUO_RS0109750.

Subsystem: Transport, extracellular